AGORA2 Staphylococcus aureus subsp aureus VRS4: Arginine and proline metabolism
Organism: Staphylococcus aureus subsp aureus VRS4
24 reactions and 24 genes.

- 5-Deoxyadenosine + H2O → 5-deoxyribose + Adenine in the cytosol. 5-deoxyadenosine nuclosidase, no gene assigned.
- N(2)-acetyl-L-ornithine + 2-Oxoglutarate ⇌ 2-acetamido-5-oxopentanoate + L-glutamate in the cytosol. acetylornithine transaminase (EC 2.6.1.11), encoded by 1116217.3.141_7.peg.
- N(2)-acetyl-L-ornithine + L-glutamate ⇌ N-acetyl-L-glutamate(2-) + Ornithine in the cytosol. ornithine transacetylase (EC 2.3.1.35), encoded by 1116217.3.1910_17.peg.
- N-acetyl-L-glutamate(2-) + ATP → N-acetyl-L-gamma-glutamyl phosphate(3-) + ADP in the cytosol. acetylglutamate kinase (EC 2.7.2.8), encoded by 1116217.3.140_19_1.peg.
- 2-Oxoglutarate + Ornithine → L-Glutamate 5-semialdehyde + L-glutamate in the cytosol. ornithine transaminase (EC 2.6.1.13), encoded by MQG_RS06220.
- S-Adenosyl-L-methionine + H+ → S-Adenosylmethioninamine + CO2 in the cytosol. Adenosylmethionine Decarboxylase (EC 4.1.1.50), no gene assigned.
- Allophanate + H2O + 3 H+ → 2 CO2 + 2 Ammonium in the cytosol. allophanate hydrolase (EC 3.5.1.54), encoded by (MQG_RS08785 or MQG_RS13090) and (MQG_RS13095 or MQG_RS08780).
- 4-Guanidinobutanamide + H2O → 4-Guanidinobutanoate + Ammonium in the cytosol. amidase (EC 3.5.1.4), encoded by MQG_RS15270.
- H2O + 2-Phenylacetamide → Ammonium + phenylacetate in the cytosol. amidase (EC 3.5.1.4), encoded by MQG_RS15270.
- Acetamide + H2O → Acetate + Ammonium in the cytosol. amidase (EC 3.5.1.4), encoded by MQG_RS15270.
- Acrylamide + H2O → acrylate + Ammonium in the cytosol. amidase (EC 3.5.1.4), encoded by MQG_RS15270.
- L-arginine + H2O → L-citrulline + Ammonium in the cytosol. Arginine deiminase (EC 3.5.3.6), encoded by MQG_RS18260.
- L-arginine + H+ → agmatinium(2+) + CO2 in the cytosol. arginine decarboxylase (EC 4.1.1.19), encoded by MQG_RS07550.
- agmatinium(2+) + H2O → Putrescine + Urea in the cytosol. agmatinase (EC 3.5.3.11), no gene assigned.
- H2O + 2 H+ + Urea → CO2 + 2 Ammonium in the cytosol. urease (EC 3.5.1.5), encoded by (MQG_RS16540 and MQG_RS16530 and MQG_RS16535) or (MQG_RS16555 and MQG_RS16560 and MQG_RS16545 and MQG_RS16550).
- ATP + CO2 + Ammonium ⇌ ADP + Carbamoyl phosphate + 2 H+ in the cytosol. Carbamate kinase (EC 2.7.2.2), encoded by MQG_RS10910.
- 2-Oxoglutarate + erythro-4-hydroxy-L-glutamate(1-) → 4-hydroxy-2-oxoglutarate(2-) + L-glutamate in the cytosol. L-Erythro-4-Hydroxyglutamate:2-Oxoglutarate Aminotransferase (EC 2.6.1.1), encoded by MQG_RS14905.
- 5-Methylthioadenosine + H2O → 5-Methylthio-D-ribose + Adenine in the cytosol. methylthioadenosine nucleosidase (EC 3.2.2.16), encoded by MQG_RS13040 and MQG_RS13040.
- L-arginine + H+ + NADPH + O2 → H2O + NADP+ + N-(omega)-Hydroxyarginine in the cytosol. Nitric Oxide Synthase (Intermediate Forming) (EC 1.14.13.39), encoded by MQG_RS14800.
- NADPH + 2 N-(omega)-Hydroxyarginine + 2 O2 → 2 L-citrulline + 2 H2O + H+ + NADP+ + 2 Nitric oxide in the cytosol. N-(omega)-Hydroxyarginine,NADPH:oxygen oxidoreductase (nitric-oxide-forming) (EC 1.14.13.165), encoded by MQG_RS14800.
- NADP+ + L-proline ⇌ 1-Pyrroline-5-carboxylate + 2 H+ + NADPH in the cytosol. L-ProlineNADP+ 5-oxidoreductase (EC 1.5.1.2), encoded by MQG_RS12575.
- NAD+ + L-proline → 1-Pyrroline-5-carboxylate + 2 H+ + NADH in the cytosol. L-ProlineNAD+ 5-Oxidoreductase (EC 1.5.1.2, 1.5.99.8), encoded by MQG_RS12575.
- FAD + L-proline → 1-Pyrroline-5-carboxylate + FADH2 + H+ in the cytosol. Proline Dehydrogenase (EC 1.5.-.-, 1.5.99.8), encoded by MQG_RS13830.
- trans-4-hydroxy-L-proline + FAD ⇌ L-1-Pyrroline-3-hydroxy-5-carboxylate + FADH2 + H+ in the cytosol. Proline dehydrogenase (trans-4-Hydroxy-L-proline) (EC 1.5.99.8), encoded by MQG_RS13830.